Tyrosine metabolism in Escherichia coli Jurua 20 10
Subsystem of AGORA2 Escherichia coli Jurua 20 10, a genome-scale metabolic model of Escherichia coli Jurua 20 10, version 2.01. It holds 19 reactions and 29 genes.

- 3,4-Dihydroxymandelaldehyde + H+ + NADH ⇌ 3,4-Dihydroxyphenylethyleneglycol + NAD+ in the cytosol. 3, 4-Dihydroxyphenylethyleneglycol:NAD+ Oxidoreductase (EC 1.1.1.1), encoded by ECJURUA2010_RS24235 or ECJURUA2010_RS02410 or WP_001443420.1 or ECJURUA2010_RS06885 or ECJURUA2010_RS01445 or ECJURUA2010_RS20500 or WP_001349988.1.
- 3-Hydroxyphenylacetate + H+ + NADH + O2 → (3,4-dihydroxyphenyl)acetate + H2O + NAD+ in the cytosol. 3-Hydroxyphenylacetate,NADH:oxygen oxidoreductase (3-hydroxylating) (EC 1.14.13.3), encoded by ECJURUA2010_RS24560.
- (3,4-dihydroxyphenyl)acetate + O2 → 5-Carboxymethyl-2-hydroxymuconate semialdehyde + H+ in the cytosol. 3,4-dihydroxyphenylacetate 2,3-dioxygenase (EC 1.13.11.15), encoded by (ECJURUA2010_RS24590 or WP_000516990.1) or (ECJURUA2010_RS24590 or WP_000516990.1).
- 5-Carboxymethyl-2-hydroxymuconate semialdehyde + H2O + NAD+ → 5-Carboxymethyl-2-hydroxymuconate + 2 H+ + NADH in the cytosol. 4 carboxy 2 hydroxymuconate 6 semialdehyde dehydrogenase (EC 1.1.1.312), encoded by WP_000757512.1 or ECJURUA2010_RS24595.
- 5-Carboxymethyl-2-hydroxymuconate ⇌ 5-Carboxy-2-oxohept-3-enedioate in the cytosol. 5 carboxymethyl 2 hydroxymuconate delta isomerase (EC 5.3.3.10), encoded by ECJURUA2010_RS24585.
- 5-Carboxy-2-oxohept-3-enedioate + H+ → 2-Hydroxyhepta-2-4-dienedioate + CO2 in the cytosol. 5 carboxy 2 oxohept 3 enedioate decarboxylation (EC 4.1.1.68), encoded by ECJURUA2010_RS24600.
- 2-Hydroxyhepta-2-4-dienedioate ⇌ 2-Oxohept-3-ene-1,7-dioate in the cytosol. 2-hydroxyhepta-2,4-diene-1,7-dioate isomerase (EC 4.1.1.68), encoded by ECJURUA2010_RS24600 or WP_000679092.1.
- 2-Oxohept-3-ene-1,7-dioate + H2O → 2,4-Dihydroxyhept-2-enedioate in the cytosol. 2-oxo-hept-3-ene-1,7-dioate hydratase (EC 4.2.1.-), encoded by WP_000459750.1 or ECJURUA2010_RS24580.
- 2,4-Dihydroxyhept-2-enedioate → Pyruvate + Succinic semialdehyde in the cytosol. 2,4-dihydroxyhept-2-ene-1,7-dioic acid aldolase (EC 4.1.2.52), encoded by ECJURUA2010_RS24575.
- L-Arogenate + NAD+ ⇌ CO2 + NADH + L-tyrosine in the cytosol. Arogenate dehydrogenase (NAD+) (EC 1.3.1.43), encoded by 1116000.3.2817_10_23.peg.
- S-Adenosyl-L-methionine + NADPH + L-tyrosine ⇌ 5-Deoxyadenosine + H+ + Iminoglycine + L-methionine + NADP+ + p-Cresol in the cytosol. 2-iminoacetate synthase, encoded by 1116000.3.4446.peg.
- 2-Oxoglutarate + L-tyrosine ⇌ 3-(4-hydroxyphenyl)pyruvate + L-glutamate in the cytosol. Tyrosine Transaminase (EC 2.6.1.1, 2.6.1.5, 2.6.1.57, 2.6.1.9), encoded by 1116000.3.2209_20.peg or 1116000.3.4518_16.peg or 1116000.3.4818_21.peg or 1116000.3.997_21.peg.
- 3-(4-hydroxyphenyl)pyruvate + O2 → CO2 + homogentisate in the cytosol. 4-Hydroxyphenylpyruvate:Oxygen Oxidoreductase (EC 1.13.11.27), encoded by ECJURUA2010_RS23940 or ECJURUA2010_RS23940.
- 2 3-(4-hydroxyphenyl)pyruvate + O2 → 2 4-hydroxyphenylacetate + 2 CO2 in the cytosol. 4-Hydroxyphenylpyruvate:oxygen oxidoreductase (decarboxylating), encoded by WP_000815350.1.
- 4-hydroxyphenylacetate + H+ + NADH + O2 → (3,4-dihydroxyphenyl)acetate + H2O + NAD+ in the cytosol. 4-hydroxyphenylacetate,nadh[c]:oxygen oxidoreductase (3-hydroxylating) (EC 1.14.13.3), encoded by ECJURUA2010_RS24560.
- Maleylpyruvate ⇌ 3-Fumarylpyruvate in the cytosol. 3-Maleylpyruvate cis-trans-isomerase, encoded by WP_000861334.1.
- NAD+ + Prephenate → 3-(4-hydroxyphenyl)pyruvate + CO2 + NADH in the cytosol. prephenate dehydrogenase (EC 1.3.1.12), encoded by 1116000.3.2817_10_23.peg.
- NADP+ + Prephenate → 3-(4-hydroxyphenyl)pyruvate + CO2 + NADPH in the cytosol. PrephenateNADP+ oxidoreductase(decarboxylating) (EC 1.3.1.13), encoded by ECJURUA2010_RS14310.
- H2O + O2 + Tyramine → (4-hydroxyphenyl)acetaldehyde + Hydrogen peroxide + Ammonium in the cytosol. Tyramine:Oxygen Oxidoreductase (Deaminating) (Flavin-Containing) (Cytosol) (EC 1.4.3.21, 1.4.3.4, 1.4.9.2, 1.4.99.4), encoded by ECJURUA2010_RS07610.